Fatty acid degradation in Saccharomyces cerevisiae S288C
Subsystem of Model Exported from COBRA Toolbox (hongzhonglu/yeast_GEM_multi_omics_analysis), a genome-scale metabolic model of Saccharomyces cerevisiae S288C. It holds 16 reactions and 6 genes.

1. acetyl-CoA C-acetyltransferase
   2 acetyl-CoA <=> acetoacetyl-CoA + CoA  (cytoplasm)
   Genes: ERG10

2. acyl-CoA oxidase (hexacosanoyl-CoA)
   hexacosanoyl-CoA + oxygen => hydrogen peroxide + trans-hexacos-2-enoyl-CoA  (cytoplasm)
   Genes: POX1

3. 2-enoyl-CoA hydratase (3-hydroxyhexacosanoyl-CoA)
   H2O + trans-hexacos-2-enoyl-CoA => (S)-3-hydroxyhexacosanoyl-CoA  (cytoplasm)
   Genes: FOX2

4. 3-hydroxyacyl-CoA dehydrogenase (3-oxohexacosanoyl-CoA)
   (S)-3-hydroxyhexacosanoyl-CoA + NAD => 3-oxohexacosanoyl-CoA + H+ + NADH  (cytoplasm)
   Genes: FOX2

5. acetyl-CoA C-acyltransferase (tetracosanoyl-CoA)
   3-oxohexacosanoyl-CoA + CoA => acetyl-CoA + tetracosanoyl-CoA  (cytoplasm)
   Genes: POT1

6. acyl-CoA oxidase (tetracosanoyl-CoA)
   oxygen + tetracosanoyl-CoA => hydrogen peroxide + trans-tetracos-2-enoyl-CoA  (cytoplasm)
   Genes: POX1
   Note: MetaNetX ID curated (PR #220)

7. 2-enoyl-CoA hydratase (3-hydroxytetracosanoyl-CoA)
   H2O + trans-tetracos-2-enoyl-CoA => (R)-3-hydroxytetracosanoyl-CoA  (cytoplasm)
   Genes: FOX2
   Note: MetaNetX ID curated (PR #220)

8. 3-hydroxyacyl-CoA dehydrogenase (3-oxotetracosanoyl-CoA)
   NAD + (R)-3-hydroxytetracosanoyl-CoA => H+ + NADH + 3-oxotetracosanoyl-CoA  (cytoplasm)
   Genes: FOX2

9. acetyl-CoA C-acyltransferase (docosanoyl-CoA)
   CoA + 3-oxotetracosanoyl-CoA => acetyl-CoA + docosanoyl-CoA  (cytoplasm)
   Genes: POT1

10. acyl-CoA oxidase (docosanoyl-CoA)
   oxygen + docosanoyl-CoA => hydrogen peroxide + trans-docos-2-enoyl-CoA  (cytoplasm)
   Genes: POX1

11. 2-enoyl-CoA hydratase (3-hydroxydocosanoyl-CoA)
   H2O + trans-docos-2-enoyl-CoA => (R)-3-hydroxydocosanoyl-CoA  (cytoplasm)
   Genes: FOX2

12. 3-hydroxyacyl-CoA dehydrogenase (3-oxodocosanoyl-CoA)
   NAD + (R)-3-hydroxydocosanoyl-CoA => H+ + NADH + 3-oxodocosanoyl-CoA  (cytoplasm)
   Genes: FOX2

13. acetyl-CoA C-acyltransferase (icosanoyl-CoA)
   CoA + 3-oxodocosanoyl-CoA => acetyl-CoA + icosanoyl-CoA  (cytoplasm)
   Genes: POT1

14. delta3,delta2-enoyl-CoA isomerase (trans-2,cis-5-tetradecadienoyl-CoA)
   trans-2,cis-5-tetradecadienoyl-CoA => trans-3,cis-5-tetradecadienoyl-CoA  (cytoplasm)
   Genes: ECI1

15. delta(3,5)-delta(2,4)-dienoyl-CoA isomerase (trans-3,cis-5-tetradecadienoyl-CoA)
   trans-3,cis-5-tetradecadienoyl-CoA => trans-2,trans-4-tetradecadienoyl-CoA  (cytoplasm)
   Genes: DCI1

16. delta3,delta2-enoyl-CoA isomerase (trans-tetradec-3-enoyl-CoA)
   trans-tetradec-3-enoyl-CoA => 4 H+ + trans-tetradec-2-enoyl-CoA  (cytoplasm)
   Genes: ECI1
   Note: model.S(608,994) curated (PR #222)